# De Novo Triacylglycerol Biosynthesis TG(18:0/18:3(6Z,9Z,12Z)/20:4(8Z,11Z,14Z,17Z)) (SMP0086088, PW087107)

Organism: Caenorhabditis elegans
Category: Metabolite Pathway / Metabolic

## Summary
A triglyceride (TG, triacylglycerol, TAG, or triacylglyceride) is an ester derived from glycerol and three fatty acids. Triglycerides are the main constituents of body fat in humans and other animals, as well as vegetable fat (Wikipedia). De novo biosynthesis of triglycerides is also known as the phosphatidic acid pathway. All membrane-localized enzymes are coloured dark green in the image. First, dihydroxyacetone phosphate (or glycerone phosphate) from glycolysis is used by the cytoplasmic enzyme glycerol-3-phosphate dehydrogenase [NAD(+)] to synthesize sn-glycerol 3-phosphate. Second, the mitochondrial outer membrane enzyme glycerol-3-phosphate acyltransferase esterifies an acyl-group to the sn-1 position of sn-glycerol 3-phosphate to form 1-acyl-sn-glycerol 3-phosphate (lysophosphatidic acid or LPA). The next three steps are localized to the endoplasmic reticulum membrane. The enzyme 1-acyl-sn-glycerol-3-phosphate acyltransferase converts LPA into phosphatidic acid (1,2-diacyl-sn-glycerol 3-phosphate) by esterifying an acyl-group to the sn-2 position of the glycerol backbone. Next, phosphatidate phosphatase catalyzes the conversion of phosphatidic acid into diacylglycerol. Last, the enzyme diacylglycerol O-acyltransferase synthesizes triacylglycerol from diacylglycerol and a fatty acyl-CoA.

## Proteins
Probable glycerol-3-phosphate dehydrogenase 2 (gpdh-2, P34517); O-acyltransferase (mboa-2, Q9NCE1); LiPIN (Mammalian lipodystrophy associated) homolog (lpin-1, Q9XXT5); Putative 1-acyl-sn-glycerol-3-phosphate acyltransferase acl-1 (acl-1, Q93841); Probable glycerol-3-phosphate acyltransferase, mitochondrial (acl-6, Q22949)

## Metabolites
Coenzyme A; DG(18:0/18:3(6Z,9Z,12Z)/0:0); Dihydroxyacetone phosphate; Eicosatetraenoyl-CoA; Glycerol 3-phosphate; Hydrogen Ion; LPA(18:0/0:0); NAD; NADH; PA(18:0/18:3(6Z,9Z,12Z)); Phosphate; Stearoyl-CoA; TG(18:0/18:3(6Z,9Z,12Z)/20:4(8Z,11Z,14Z,17Z)); Water; gamma-Linolenoyl-CoA

## Steps
1. NADH + Dihydroxyacetone phosphate + Hydrogen Ion => NAD + Glycerol 3-phosphate; enzyme: Glycerol-3-phosphate dehydrogenase [NAD(+)], cytoplasmic (gpdh-2)
2. Stearoyl-CoA + Glycerol 3-phosphate => Coenzyme A + LPA(18:0/0:0); enzyme: Probable glycerol-3-phosphate acyltransferase, mitochondrial (acl-6)
3. Transport: LPA(18:0/0:0) [Mitochondrial Outer Membrane] => LPA(18:0/0:0) [Endoplasmic Reticulum Membrane]
4. LPA(18:0/0:0) + gamma-Linolenoyl-CoA => Coenzyme A + PA(18:0/18:3(6Z,9Z,12Z)); enzyme: Putative 1-acyl-sn-glycerol-3-phosphate acyltransferase acl-1 (acl-1)
5. PA(18:0/18:3(6Z,9Z,12Z)) + Water => DG(18:0/18:3(6Z,9Z,12Z)/0:0) + Phosphate; enzyme: LiPIN (Mammalian lipodystrophy associated) homolog (lpin-1)
6. DG(18:0/18:3(6Z,9Z,12Z)/0:0) + Eicosatetraenoyl-CoA => Coenzyme A + TG(18:0/18:3(6Z,9Z,12Z)/20:4(8Z,11Z,14Z,17Z)); enzyme: O-acyltransferase (mboa-2)

## Linked pathways
Glycolysis via Dihydroxyacetone phosphate

## References
PMID 8944226, PMID 28978773, PMID 26121959, PMID 7906398, PMID 9851916, PMID 11171173